One subsystem of blankName (SysBioChalmers/Yarrowia_Multifactor), a genome-scale metabolic model of Yarrowia lipolytica CLIB122: 6 reactions and 6 genes.

- NAD [mitochondrion] + coenzyme A [mitochondrion] + 4-methyl-2-oxopentanoate [mitochondrion] + 0.826397 prot_standard [cytoplasm] → 3-methylbutanoyl-CoA [mitochondrion] + NADH [mitochondrion] + carbon dioxide [mitochondrion]. 4-methyl-2-oxopentanoate dehydrogenase, no gene assigned.
- 3-methylbutanoyl-CoA [mitochondrion] + FAD [mitochondrion] + 0.393288 prot_Q6C2U7 [cytoplasm] + 0.451557 prot_Q6C806 [cytoplasm] + 0.483988 prot_Q6C8C6 [cytoplasm] + 0.474633 prot_Q6C9S7 [cytoplasm] → 3-methylcrotonyl-CoA [mitochondrion] + FADH2 [mitochondrion]. 3-methylbutanoyl-CoA dehydrogenase;, encoded by YALI0D08690g and YALI0F05038g and YALI0D20768g and YALI0D23815g.
- 3-methylcrotonyl-CoA + bicarbonate + ATP → 3-methylglutaconyl-CoA + ADP + phosphate in the mitochondrion. 3-methylcrotonyl-CoA carboxylase, encoded by YALI0D12573g.
- 3-methylglutaconyl-CoA [mitochondrion] + H2O [mitochondrion] + 1.29724 prot_Q6CEM0 [cytoplasm] → 3-hydroxy-3-methylglutaryl-CoA [mitochondrion]. 3-methylglutaconyl-CoA dehydratase, encoded by YALI0B14619g.
- NAD [mitochondrion] + 3-methyl-2-oxobutanoate [mitochondrion] + coenzyme A [mitochondrion] + 0.223362 prot_Q6C2U7 [cytoplasm] + 0.256455 prot_Q6C806 [cytoplasm] + 0.274874 prot_Q6C8C6 [cytoplasm] + 0.269561 prot_Q6C9S7 [cytoplasm] → 2-methylpropanoyl-CoA [mitochondrion] + NADH [mitochondrion] + carbon dioxide [mitochondrion]. 3-methyl-2-oxopentanoate dehydrogenase, encoded by YALI0D08690g and YALI0F05038g and YALI0D20768g and YALI0D23815g.
- NAD [mitochondrion] + (S)-3-methyl-2-oxopentanoate [mitochondrion] + coenzyme A [mitochondrion] + 0.232919 prot_Q6C2U7 [cytoplasm] + 0.267428 prot_Q6C806 [cytoplasm] + 0.286635 prot_Q6C8C6 [cytoplasm] + 0.281095 prot_Q6C9S7 [cytoplasm] → (S)-2-methylbutanoyl-CoA [mitochondrion] + NADH [mitochondrion] + carbon dioxide [mitochondrion]. (S)3-methyl-2-oxopentanoate dehydrogenase, encoded by YALI0D08690g and YALI0F05038g and YALI0D20768g and YALI0D23815g.

Genes: YALI0D08690g, YALI0F05038g, YALI0D20768g, YALI0D23815g, YALI0D12573g, YALI0B14619g

Subsystem: Valine, leucine and isoleucine degradation